One subsystem of 2702.469 (emmamglass/bacterialvaginosis_interactions), a genome-scale metabolic model of Gardnerella vaginalis: 7 reactions and 3 genes.
The model file names no subsystems; reactions are grouped by the subsystem or pathway that their identifiers have in BiGG, VMH, KEGG or MetaCyc, so a group may be only a fragment of its pathway.
Gene identifiers with a prefix, such as fmo:C4N19_01830, appear to be sequence matches in KEGG and can belong to other species.

1. Gtp 8,9-Hydrolase, EC 3.5.4.16
   H2O + GTP => Formamidopyrimidine nucleoside triphosphate + H+  (cytosol)
   Genes: fmo:C4N19_01830

2. Formamidopyrimidine Nucleoside Triphosphate Amidohydrolase, EC 3.5.4.16
   H2O + Formamidopyrimidine nucleoside triphosphate <=> Formate + 2,5-Diaminopyrimidine nucleoside triphosphate + H+  (cytosol)
   Genes: fmo:C4N19_01830

3. 2,5-Diaminopyrimidine Nucleoside Triphosphate Mutase, EC 3.5.4.16
   2,5-Diaminopyrimidine nucleoside triphosphate <=> 2,5-Diamino-6-(5'-triphosphoryl-3',4'-trihydroxy-2'-oxopentyl)- amino-4-oxopyrimidine  (cytosol)
   Genes: fmo:C4N19_01830

4. 2-Amino-4-Hydroxy-6-(Erythro-1,2,3-Trihydroxypropyl) Dihydropteridine Triphosphate Hydrolase, EC 3.5.4.16
   2,5-Diamino-6-(5'-triphosphoryl-3',4'-trihydroxy-2'-oxopentyl)- amino-4-oxopyrimidine => 7,8-Dihydroneopterin 3'-triphosphate + H2O  (cytosol)
   Genes: fmo:C4N19_01830

5. Dihydroneopterin Aldolase, EC 4.1.2.25
   Dihydroneopterin <=> Glycolaldehyde + 6-hydroxymethyl dihydropterin  (cytosol)
   Genes: gvh:HMPREF9231_1112

6. 2-amino-4-hydroxy-6-hydroxymethyldihydropteridine diphosphokinase, EC 2.7.6.3
   6-hydroxymethyl dihydropterin + ATP <=> 2-Amino-4-hydroxy-6-hydroxymethyl-7-8-dihydropteridinediphosphate + AMP + 2 H+  (cytosol)
   Genes: gvh:HMPREF9231_1112

7. Aminodeoxychorismate Synthase, EC 2.6.1.85
   L-Glutamine + Chorismate <=> ADC + L-Glutamate  (cytosol)
   Genes: rha:RHA1_ro06665

Subsystem: Folate biosynthesis